Glycine and Serine Metabolism in Escherichia coli str. K-12 substr. MG1655
Subsystem of iML1515_plus_SACA (klamt-lab/SACA_calculations), a genome-scale metabolic model of Escherichia coli str. K-12 substr. MG1655. It holds 18 reactions and 14 genes.
The model file names no subsystems; reactions are grouped by the subsystem or pathway that their identifiers have in BiGG, VMH, KEGG or MetaCyc, so a group may be only a fragment of its pathway.

1. L-threonine dehydrogenase (THRD), EC 1.1.1.103
   NAD+ + L-Threonine → L-2-Amino-3-oxobutanoate + H+ + NADH  (cytosol)
   Genes: yiaY

2. Glycine C-acetyltransferase (GLYAT), EC 2.3.1.29, 2.3.1.37
   Acetyl-CoA + Glycine ⇌ L-2-Amino-3-oxobutanoate + CoA  (cytosol)
   Genes: kbl

3. Glycerate kinase (GLYCK2), EC 2.7.1.31, 2.7.1.165
   ATP + (R)-Glycerate → D-Glycerate 2-phosphate + ADP + H+  (cytosol)
   Genes: garK

4. (S)-alpha-hydroxyglutarate dehydrogenase (AHGDx), EC 1.1.1.272, 1.1.1.399
   (S)-2-Hydroxyglutarate + NAD+ ⇌ 2-Oxoglutarate + H+ + NADH  (cytosol)
   Genes: serA

5. (R)-alpha-hydroxyglutarate dehydrogenase (ARHGDx)
   NAD+ + (R)-2-Hydroxyglutarate ⇌ 2-Oxoglutarate + H+ + NADH  (cytosol)
   Genes: serA

6. Phospho-L-serine phosphatase (periplasmic) (PSP_Lpp), EC 3.1.3.3
   H2O + O-Phospho-L-serine → Phosphate + L-Serine  (periplasm)
   Genes: phoA

7. Sarcosine oxidase (SARCOX), EC 1.5.3.1
   H2O + O2 + Sarcosine → Formaldehyde + Glycine + Hydrogen peroxide  (cytosol)
   Genes: solA

8. Glycine hydroxymethyltransferase, reversible (GHMT2r), EC 2.1.2.1
   L-Serine + 5,6,7,8-Tetrahydrofolate ⇌ Glycine + H2O + 5,10-Methylenetetrahydrofolate  (cytosol)
   Genes: glyA

9. 4-hydroxy-L-threonine aldolase (4HTHRA)
   4-Hydroxy-L-threonine ⇌ Glycolaldehyde + Glycine  (cytosol)
   Genes: ltaE

10. N-methyltryptophan oxidase (MTRPOX), EC 1.5.3.2
   N-Methyltryptophan + H2O + O2 → Formaldehyde + Hydrogen peroxide + L-Tryptophan  (cytosol)
   Genes: solA

11. Phosphoglycerate dehydrogenase (PGCD), EC 1.1.1.95
   3-Phospho-D-glycerate + NAD+ → 3-Phosphohydroxypyruvate + H+ + NADH  (cytosol)
   Genes: serA

12. Phosphoserine transaminase (PSERT), EC 2.6.1.52
   3-Phosphohydroxypyruvate + L-Glutamate → 2-Oxoglutarate + O-Phospho-L-serine  (cytosol)
   Genes: serC

13. Phosphoserine phosphatase (L-serine) (PSP_L), EC 3.1.3.3
   H2O + O-Phospho-L-serine → Phosphate + L-Serine  (cytosol)
   Genes: serB

14. L-serine deaminase (SERD_L), EC 4.3.1.15, 4.3.1.19, 4.3.1.17
   L-Serine → Ammonium + Pyruvate  (cytosol)
   Genes: tdcB

15. L-serine dehydrogenase (LSERDHr), EC 1.1.1.276
   NADP+ + L-Serine ⇌ 2-Aminomalonate semialdehyde + H+ + NADPH  (cytosol)
   Genes: ydfG

16. D-serine dehydrogenase (DSERDHr)
   NADP+ + D-Serine ⇌ 2-Aminomalonate semialdehyde + H+ + NADPH  (cytosol)
   Genes: ydfG

17. D-serine deaminase (SERD_D), EC 4.3.1.18
   D-Serine → Ammonium + Pyruvate  (cytosol)
   Genes: dsdA

18. S-2-hydroxyglutarate oxidase (SHGO)
   (S)-2-Hydroxyglutarate + O2 → 2-Oxoglutarate + Hydrogen peroxide  (cytosol)
   Genes: lhgD

Genes: tdcB, yiaY, glyA, kbl, garK, serC, serB, serA, phoA, solA, dsdA, ydfG, lhgD, ltaE